AGORA2 Helicobacter pylori Hp H 18: Purine catabolism
Organism: Helicobacter pylori Hp H 18
10 reactions and 12 genes.
Reactions are grouped by the subsystem they have in other AGORA2 strains.

- 5-Hydroxyisourate + H2O ⇌ 5-Hydroxy-2-oxo-4-ureido-2,5-dihydro-1H-imidazole-5-carboxylate + H+ in the cytoplasm. 5-Hydroxyisourate amidohydrolase, encoded by AYS30_RS03305 or WP_000924874.1 or AYS30_RS01855 or WP_000406674.1.
- Nebularine + phosphate ⇌ Purine + alpha-D-Ribose 1-phosphate in the cytoplasm. Purine nucleoside:orthophosphate ribosyltransferase, encoded by WP_000725470.1 or WP_000187749.1 or WP_000923006.1.
- Guanosine + phosphate ⇌ Guanine + alpha-D-Ribose 1-phosphate in the cytoplasm. Purine-Nucleoside Phosphorylase (Guanosine) (EC 2.4.2.1, 2.4.2.15), encoded by AYS30_RS06465 or WP_000923006.1 or WP_000187749.1 or WP_000725470.1 or WP_000405967.1. Rhea 13236; KEGG R02147; MetaNetX MNXR103345.
- Deoxyguanosine + phosphate ⇌ 2-Deoxy-D-ribose 1-phosphate + Guanine in the cytoplasm. Purine-Nucleoside Phosphorylase (Deoxyguanosine) (EC 2.4.2.1, 2.4.2.4), encoded by AYS30_RS06465 or WP_000923006.1 or WP_000187749.1 or WP_000725470.1. Rhea 27741; KEGG R01969; MetaNetX MNXR103346.
- 2-deoxyadenosine + phosphate ⇌ 2-Deoxy-D-ribose 1-phosphate + Adenine in the cytoplasm. Purine-Nucleoside Phosphorylase (Deoxyadenosine) (EC 2.4.2.1), encoded by AYS30_RS06465 or WP_000725470.1 or WP_000187749.1 or WP_000923006.1. Rhea 27745; KEGG R02557; MetaNetX MNXR103344.
- Deoxyinosine + phosphate ⇌ 2-Deoxy-D-ribose 1-phosphate + Hypoxanthine in the cytoplasm. Purine-Nucleoside Phosphorylase (Deoxyinosine) (EC 2.4.2.1, 2.4.2.4), encoded by AYS30_RS06465 or WP_000923006.1 or WP_000187749.1 or WP_000725470.1. Rhea 27753; KEGG R02748; MetaNetX MNXR103348.
- Inosine + phosphate ⇌ Hypoxanthine + alpha-D-Ribose 1-phosphate in the cytoplasm. Purine-Nucleoside Phosphorylase (Inosine) (EC 2.4.2.1, 2.4.2.15), encoded by AYS30_RS06465 or WP_000725470.1 or WP_000187749.1 or WP_000923006.1 or WP_000405967.1. Rhea 27649; KEGG R01863; MetaNetX MNXR103347.
- 5-Ureido-4-imidazole carboxylate + H2O + 2 H+ ⇌ 4-Amino-5-imidazolecarboxylic acid + CO2 + Ammonium in the cytoplasm. 5-Ureido-4-imidazole carboxylate hydrolase, encoded by WP_000827185.1 or AYS30_RS00785.
- H2O + Ureidoglycine ⇌ Ammonium + (-)-Ureidoglycolate in the cytoplasm. Ureidoglycine aminohydrolase (EC 3.5.3.26), encoded by AYS30_RS00785 or WP_000827185.1. MetaNetX MNXR84385.
- Diphosphate + Xanthosine 5-phosphate ⇌ 5-Phospho-alpha-D-ribose 1-diphosphate + Xanthine in the cytoplasm. Xanthine phosphoribosyltransferase, reversible (EC 2.4.2.22, 2.4.2.8), encoded by AYS30_RS04605. MetaNetX MNXR70076.